# Cardiolipin Biosynthesis CL(15:0/20:0/i-21:0/i-21:0) (SMP0222196, PW223889)

Organism: Homo sapiens
Category: Metabolite Pathway / Metabolic

## Summary
Cardiolipin (CL) is an important component of the inner mitochondrial membrane where it constitutes about 20% of the total lipid composition. It is essential for the optimal function of numerous enzymes that are involved in mitochondrial energy metabolism (Wikipedia). Cardiolipin biosynthesis occurs mainly in the mitochondria, but there also exists an alternative synthesis route for CDP-diacylglycerol that takes place in the endoplasmic reticulum. This second route may supplement this pathway. All membrane-localized enzymes are coloured dark green in the image. First, dihydroxyacetone phosphate (or glycerone phosphate) from glycolysis is used by the cytosolic enzyme glycerol-3-phosphate dehydrogenase [NAD(+)] to synthesize sn-glycerol 3-phosphate. Second, the mitochondrial outer membrane enzyme glycerol-3-phosphate acyltransferase esterifies an acyl-group to the sn-1 position of sn-glycerol 3-phosphate to form 1-acyl-sn-glycerol 3-phosphate (lysophosphatidic acid or LPA). Third, the enzyme 1-acyl-sn-glycerol-3-phosphate acyltransferase converts LPA into phosphatidic acid (PA or 1,2-diacyl-sn-glycerol 3-phosphate) by esterifying an acyl-group to the sn-2 position of the glycerol backbone. PA is then transferred to the inner mitochondrial membrane to continue cardiolipin synthesis. Fourth, magnesium-dependent phosphatidate cytidylyltransferase catalyzes the conversion of PA into CDP-diacylglycerol. Fifth, CDP-diacylglycerol--glycerol-3-phosphate 3-phosphatidyltransferase synthesizes phosphatidylglycerophosphate (PGP). Sixth, phosphatidylglycerophosphatase and protein-tyrosine phosphatase dephosphorylates PGP to form phosphatidylglycerol (PG). Last, cardiolipin synthase catalyzes the synthesis of cardiolipin by transferring a phosphatidyl group from a second CDP-diacylglycerol to PG. It requires a divalent metal cation cofactor.

## Proteins
Glycerol-3-phosphate dehydrogenase [NAD(+)], cytoplasmic (GPD1, P21695); 1-Acyl-sn-glycerol-3-phosphate acyltransferase epsilon (AGPAT5, Q9NUQ2); Phosphatidate cytidylyltransferase 2 (CDS2, O95674); CDP-diacylglycerol--glycerol-3-phosphate 3-phosphatidyltransferase, mitochondrial (PGS1, Q32NB8); Phosphatidylglycerophosphatase and protein-tyrosine phosphatase 1 (PTPMT1, Q8WUK0); Cardiolipin synthase (CRLS1, Q9UJA2); Glycerol-3-phosphate acyltransferase

## Genes in the diagram
GPAM

## Metabolites
CDP-DG(15:0/15:0); Coenzyme A; Cytidine monophosphate; Cytidine triphosphate; Dihydroxyacetone phosphate; Glycerol 3-phosphate; Hydrogen Ion; LysoPA(15:0/0:0); NAD; NADH; Oleoyl-CoA; PA(15:0/15:0); PG(16:0/16:0); PGP(15:0/15:0); Phosphate; Pyrophosphate; Tetradecanoyl-CoA ; Water

## Reactions among these elements
1. Dihydroxyacetone phosphate + NADH => Glycerol 3-phosphate + NAD; catalyst: Glycerol-3-phosphate dehydrogenase [NAD(+)], cytoplasmic (GPD1)
2. CDP-DG(15:0/15:0) + Glycerol 3-phosphate => PGP(15:0/15:0) + Cytidine monophosphate; catalyst: CDP-diacylglycerol--glycerol-3-phosphate 3-phosphatidyltransferase, mitochondrial

## References
PMID 16678169, PMID 21173190, PMID 22409430, PMID 16460752, PMID 24549054, PMID 7772607, PMID 14702039, PMID 17974005